Energy Production and Conversion in an organism or community that the file does not name
Subsystem of SRR9206290.asm1 (Gibbons-Lab/2021_microbiome_course_data), a genome-scale metabolic model of an organism or community that the file does not name. It holds 8 reactions and 7 genes.
The model file names no subsystems; reactions are grouped by the subsystem or pathway that their identifiers have in BiGG, VMH, KEGG or MetaCyc, so a group may be only a fragment of its pathway.

1. Acetolactate synthase, EC 2.2.1.6
   H+ + Pyruvate + Thiamine diphosphate → CO2 + Hydroxy ethyl Thiamin diphosphate  (cytosol)
   Genes: k141_23_30

2. FADH2 dehydrogenase (menaquinone 7 as acceptor)
   FADH2 + Menaquinone 7 → FAD + Menaquinol 7  (cytosol)
   Genes: k141_124_26

3. Isocitrate:NADP+ oxidoreductase (decarboxylating)
   Isocitrate + NADP+ ⇌ H+ + NADPH + Oxalosuccinate  (cytosol)
   Genes: k141_70_64

4. Oxalosuccinate carboxy-lyase (2-oxoglutarate-forming)
   H+ + Oxalosuccinate → 2-Oxoglutarate + CO2  (cytosol)
   Genes: k141_70_64

5. Phosphofructokinase (s7p)
   ATP + Sedoheptulose 7-phosphate → ADP + Sedoheptulose 1,7-bisphosphate + H+  (cytosol)
   Genes: k141_70_72

6. Pyruvate:menaquinone oxidoreductase
   H2O + Menaquinone 7 + Pyruvate → Acetate + CO2 + Menaquinol 7  (cytosol)
   Genes: k141_67_18

7. Acetyl-CoA synthetase
   Acetate + ATP + CoA → Acetyl-CoA + AMP + Diphosphate  (cytosol)
   Genes: k141_40_30

8. Succinate dehydrogenase dehydrogenase (menaquinone 8 as acceptor)
   FAD + 2 H+ + Menaquinone 7 + Succinate → FADH2 + Fumarate + Menaquinol 7  (cytosol)
   Genes: k141_33_42